One subsystem of HepG2 (SysBioChalmers/EnzymeConstrained_humanModels), a genome-scale metabolic model of an organism or community that the file does not name: 59 reactions and 22 genes.

1. HMR_7335, EC 2.4.99.6
   CMP-N-acetylneuraminate + l2fn2m2masn => CMP + keratan sulfate I biosynthesis, precursor 1  (Golgi apparatus)
   Genes: ST3GAL4 or ST3GAL3

2. HMR_7336
   keratan sulfate I biosynthesis, precursor 1 + UDP-N-acetylglucosamine => keratan sulfate I biosynthesis, precursor 2 + UDP  (Golgi apparatus)
   Genes: B3GNT7 or B3GNT2 or B4GAT1 or B3GNTL1 or B3GNT4 or B3GNT8 or B3GNT3

3. HMR_7337
   keratan sulfate I biosynthesis, precursor 2 + UDP-galactose => keratan sulfate I biosynthesis, precursor 3 + UDP  (Golgi apparatus)
   Genes: B4GALT1 or B4GALT2 or B4GALT5 or B4GALT3

4. HMR_7338
   keratan sulfate I biosynthesis, precursor 3 + UDP-N-acetylglucosamine => keratan sulfate I biosynthesis, precursor 4 + UDP  (Golgi apparatus)
   Genes: B3GNT7 or B3GNT2 or B4GAT1 or B3GNTL1 or B3GNT4 or B3GNT8 or B3GNT3

5. HMR_7339, EC 2.8.2.-
   keratan sulfate I biosynthesis, precursor 4 + PAPS => keratan sulfate I biosynthesis, precursor 5 + PAP  (Golgi apparatus)
   Genes: CHST5 or CHST4 or CHST2 or CHST6

6. HMR_7340
   keratan sulfate I biosynthesis, precursor 5 + UDP-galactose => keratan sulfate I biosynthesis, precursor 6 + UDP  (Golgi apparatus)
   Genes: B4GALT1 or B4GALT2 or B4GALT5 or B4GALT3

7. HMR_7341
   keratan sulfate I biosynthesis, precursor 6 + UDP-N-acetylglucosamine => keratan sulfate I biosynthesis, precursor 7 + UDP  (Golgi apparatus)
   Genes: B3GNT7 or B3GNT2 or B4GAT1 or B3GNTL1 or B3GNT4 or B3GNT8 or B3GNT3

8. HMR_7342, EC 2.8.2.-
   keratan sulfate I biosynthesis, precursor 7 + PAPS => keratan sulfate I biosynthesis, precursor 8 + PAP  (Golgi apparatus)
   Genes: CHST5 or CHST4 or CHST2 or CHST6

9. HMR_7343
   keratan sulfate I biosynthesis, precursor 8 + UDP-galactose => keratan sulfate I biosynthesis, precursor 9 + UDP  (Golgi apparatus)
   Genes: B4GALT1 or B4GALT2 or B4GALT5 or B4GALT3

10. HMR_7344
   keratan sulfate I biosynthesis, precursor 9 + UDP-N-acetylglucosamine => keratan sulfate I biosynthesis, precursor 10 + UDP  (Golgi apparatus)
   Genes: B3GNT7 or B3GNT2 or B4GAT1 or B3GNTL1 or B3GNT4 or B3GNT8 or B3GNT3

11. HMR_7345, EC 2.8.2.-
   keratan sulfate I biosynthesis, precursor 10 + PAPS => keratan sulfate I biosynthesis, precursor 11 + PAP  (Golgi apparatus)
   Genes: CHST5 or CHST4 or CHST2 or CHST6

12. HMR_7346
   keratan sulfate I biosynthesis, precursor 11 + UDP-galactose => keratan sulfate I biosynthesis, precursor 12 + UDP  (Golgi apparatus)
   Genes: B4GALT1 or B4GALT2 or B4GALT5 or B4GALT3

13. HMR_7347
   keratan sulfate I biosynthesis, precursor 12 + UDP-N-acetylglucosamine => keratan sulfate I biosynthesis, precursor 13 + UDP  (Golgi apparatus)
   Genes: B3GNT7 or B3GNT2 or B4GAT1 or B3GNTL1 or B3GNT4 or B3GNT8 or B3GNT3

14. HMR_7348, EC 2.8.2.-
   keratan sulfate I biosynthesis, precursor 13 + PAPS => keratan sulfate I biosynthesis, precursor 14 + PAP  (Golgi apparatus)
   Genes: CHST5 or CHST4 or CHST2 or CHST6

15. HMR_7349
   keratan sulfate I biosynthesis, precursor 14 + UDP-galactose => keratan sulfate I biosynthesis, precursor 15 + UDP  (Golgi apparatus)
   Genes: B4GALT1 or B4GALT2 or B4GALT5 or B4GALT3

16. HMR_7350
   keratan sulfate I biosynthesis, precursor 15 + UDP-N-acetylglucosamine => keratan sulfate I biosynthesis, precursor 16 + UDP  (Golgi apparatus)
   Genes: B3GNT7 or B3GNT2 or B4GAT1 or B3GNTL1 or B3GNT4 or B3GNT8 or B3GNT3

17. HMR_7351, EC 2.8.2.-
   keratan sulfate I biosynthesis, precursor 16 + PAPS => keratan sulfate I biosynthesis, precursor 17 + PAP  (Golgi apparatus)
   Genes: CHST5 or CHST4 or CHST2 or CHST6

18. HMR_7352
   keratan sulfate I biosynthesis, precursor 17 + UDP-galactose => keratan sulfate I biosynthesis, precursor 18 + UDP  (Golgi apparatus)
   Genes: B4GALT1 or B4GALT2 or B4GALT5 or B4GALT3

19. HMR_7353
   keratan sulfate I biosynthesis, precursor 18 + UDP-N-acetylglucosamine => keratan sulfate I biosynthesis, precursor 19 + UDP  (Golgi apparatus)
   Genes: B3GNT7 or B3GNT2 or B4GAT1 or B3GNTL1 or B3GNT4 or B3GNT8 or B3GNT3

20. HMR_7354, EC 2.8.2.-
   keratan sulfate I biosynthesis, precursor 19 + PAPS => keratan sulfate I biosynthesis, precursor 20 + PAP  (Golgi apparatus)
   Genes: CHST5 or CHST4 or CHST2 or CHST6

21. HMR_7355
   keratan sulfate I biosynthesis, precursor 20 + UDP-galactose => keratan sulfate I biosynthesis, precursor 21 + UDP  (Golgi apparatus)
   Genes: B4GALT1 or B4GALT2 or B4GALT5 or B4GALT3

22. HMR_7356
   keratan sulfate I biosynthesis, precursor 21 + UDP-N-acetylglucosamine => keratan sulfate I biosynthesis, precursor 22 + UDP  (Golgi apparatus)
   Genes: B3GNT7 or B3GNT2 or B4GAT1 or B3GNTL1 or B3GNT4 or B3GNT8 or B3GNT3

23. HMR_7357, EC 2.8.2.-
   keratan sulfate I biosynthesis, precursor 22 + PAPS => keratan sulfate I biosynthesis, precursor 23 + PAP  (Golgi apparatus)
   Genes: CHST5 or CHST4 or CHST2 or CHST6

24. HMR_7358
   keratan sulfate I biosynthesis, precursor 23 + UDP-galactose => keratan sulfate I biosynthesis, precursor 24 + UDP  (Golgi apparatus)
   Genes: B4GALT1 or B4GALT2 or B4GALT5 or B4GALT3

25. HMR_7359
   keratan sulfate I biosynthesis, precursor 24 + UDP-N-acetylglucosamine => keratan sulfate I biosynthesis, precursor 25 + UDP  (Golgi apparatus)
   Genes: B3GNT7 or B3GNT2 or B4GAT1 or B3GNTL1 or B3GNT4 or B3GNT8 or B3GNT3

26. HMR_7360, EC 2.8.2.-
   keratan sulfate I biosynthesis, precursor 25 + PAPS => keratan sulfate I biosynthesis, precursor 26 + PAP  (Golgi apparatus)
   Genes: CHST5 or CHST4 or CHST2 or CHST6

27. HMR_7361
   keratan sulfate I biosynthesis, precursor 26 + UDP-galactose => keratan sulfate I biosynthesis, precursor 27 + UDP  (Golgi apparatus)
   Genes: B4GALT1 or B4GALT2 or B4GALT5 or B4GALT3

28. HMR_7362
   keratan sulfate I biosynthesis, precursor 27 + UDP-N-acetylglucosamine => keratan sulfate I biosynthesis, precursor 28 + UDP  (Golgi apparatus)
   Genes: B3GNT7 or B3GNT2 or B4GAT1 or B3GNTL1 or B3GNT4 or B3GNT8 or B3GNT3

29. HMR_7363, EC 2.8.2.-
   keratan sulfate I biosynthesis, precursor 28 + PAPS => keratan sulfate I biosynthesis, precursor 29 + PAP  (Golgi apparatus)
   Genes: CHST5 or CHST4 or CHST2 or CHST6

30. HMR_7364
   keratan sulfate I biosynthesis, precursor 29 + UDP-galactose => keratan sulfate I biosynthesis, precursor 30 + UDP  (Golgi apparatus)
   Genes: B4GALT1 or B4GALT2 or B4GALT5 or B4GALT3

31. HMR_7365
   keratan sulfate I biosynthesis, precursor 30 + UDP-N-acetylglucosamine => keratan sulfate I biosynthesis, precursor 31 + UDP  (Golgi apparatus)
   Genes: B3GNT7 or B3GNT2 or B4GAT1 or B3GNTL1 or B3GNT4 or B3GNT8 or B3GNT3

32. HMR_7366, EC 2.8.2.-
   keratan sulfate I biosynthesis, precursor 31 + PAPS => keratan sulfate I biosynthesis, precursor 32 + PAP  (Golgi apparatus)
   Genes: CHST5 or CHST4 or CHST2 or CHST6

33. HMR_7367
   keratan sulfate I biosynthesis, precursor 32 + UDP-galactose => keratan sulfate I biosynthesis, precursor 33 + UDP  (Golgi apparatus)
   Genes: B4GALT1 or B4GALT2 or B4GALT5 or B4GALT3

34. HMR_7368
   keratan sulfate I biosynthesis, precursor 33 + UDP-N-acetylglucosamine => keratan sulfate I biosynthesis, precursor 34 + UDP  (Golgi apparatus)
   Genes: B3GNT7 or B3GNT2 or B4GAT1 or B3GNTL1 or B3GNT4 or B3GNT8 or B3GNT3

35. HMR_7369, EC 2.8.2.-
   keratan sulfate I biosynthesis, precursor 34 + PAPS => keratan sulfate I biosynthesis, precursor 35 + PAP  (Golgi apparatus)
   Genes: CHST5 or CHST4 or CHST2 or CHST6

36. HMR_7370
   keratan sulfate I biosynthesis, precursor 35 + UDP-galactose => keratan sulfate I biosynthesis, precursor 36 + UDP  (Golgi apparatus)
   Genes: B4GALT1 or B4GALT2 or B4GALT5 or B4GALT3

37. HMR_7371, EC 2.8.2.17, 2.8.2.21
   keratan sulfate I biosynthesis, precursor 36 + PAPS => keratan sulfate I + PAP  (Golgi apparatus)
   Genes: CHST3 or CHST7 or CHST1

38. HMR_7442, EC 2.4.99.4
   CMP-N-acetylneuraminate + core 2 => CMP + keratan sulfate II biosynthesis, precursor 1  (Golgi apparatus)
   Genes: ST3GAL1 or ST3GAL4 or ST3GAL2

39. HMR_7443
   keratan sulfate II biosynthesis, precursor 1 + UDP-galactose => keratan sulfate II biosynthesis, precursor 2 + UDP  (Golgi apparatus)
   Genes: B4GALT1 or B4GALT2 or B4GALT5 or B4GALT3

40. HMR_7444
   keratan sulfate II biosynthesis, precursor 2 + UDP-N-acetylglucosamine => keratan sulfate II biosynthesis, precursor 3 + UDP  (Golgi apparatus)
   Genes: B3GNT7 or B3GNT2 or B4GAT1 or B3GNTL1 or B3GNT4 or B3GNT8 or B3GNT3

41. HMR_7445
   keratan sulfate II biosynthesis, precursor 3 + UDP-galactose => keratan sulfate II biosynthesis, precursor 4 + UDP  (Golgi apparatus)
   Genes: B4GALT1 or B4GALT2 or B4GALT5 or B4GALT3

42. HMR_7446
   keratan sulfate II biosynthesis, precursor 4 + UDP-N-acetylglucosamine => keratan sulfate II biosynthesis, precursor 5 + UDP  (Golgi apparatus)
   Genes: B3GNT7 or B3GNT2 or B4GAT1 or B3GNTL1 or B3GNT4 or B3GNT8 or B3GNT3

43. HMR_7447, EC 2.8.2.-
   keratan sulfate II biosynthesis, precursor 5 + PAPS => keratan sulfate II biosynthesis, precursor 6 + PAP  (Golgi apparatus)
   Genes: CHST5 or CHST4 or CHST2 or CHST6

44. HMR_7448
   keratan sulfate II biosynthesis, precursor 6 + UDP-galactose => keratan sulfate II biosynthesis, precursor 7 + UDP  (Golgi apparatus)
   Genes: B4GALT1 or B4GALT2 or B4GALT5 or B4GALT3

45. HMR_7449
   keratan sulfate II biosynthesis, precursor 7 + UDP-N-acetylglucosamine => keratan sulfate II biosynthesis, precursor 8 + UDP  (Golgi apparatus)
   Genes: B3GNT7 or B3GNT2 or B4GAT1 or B3GNTL1 or B3GNT4 or B3GNT8 or B3GNT3

46. HMR_7450, EC 2.8.2.-
   keratan sulfate II biosynthesis, precursor 8 + PAPS => keratan sulfate II biosynthesis, precursor 9 + PAP  (Golgi apparatus)
   Genes: CHST5 or CHST4 or CHST2 or CHST6

47. HMR_7451
   keratan sulfate II biosynthesis, precursor 9 + UDP-galactose => keratan sulfate II biosynthesis, precursor 10 + UDP  (Golgi apparatus)
   Genes: B4GALT1 or B4GALT2 or B4GALT5 or B4GALT3

48. HMR_7452, EC 2.8.2.17, 2.8.2.21
   keratan sulfate II biosynthesis, precursor 10 + PAPS => keratan sulfate II (core 2-linked) + PAP  (Golgi apparatus)
   Genes: CHST3 or CHST7 or CHST1

49. HMR_7471
   core 4 + 2 UDP-galactose => keratan sulfate II (core 4-linked), biosynthesis, precursor 1 + 2 UDP  (Golgi apparatus)
   Genes: B4GALT1 or B4GALT2 or B4GALT5 or B4GALT3

50. HMR_7472, EC 2.4.99.4
   CMP-N-acetylneuraminate + keratan sulfate II (core 4-linked), biosynthesis, precursor 1 => CMP + keratan sulfate II (core 4-linked), biosynthesis, precursor 2  (Golgi apparatus)
   Genes: ST3GAL1 or ST3GAL4 or ST3GAL2

51. HMR_7473
   keratan sulfate II (core 4-linked), biosynthesis, precursor 2 + UDP-N-acetylglucosamine => keratan sulfate II (core 4-linked), biosynthesis, precursor 3 + UDP  (Golgi apparatus)
   Genes: B3GNT7 or B3GNT2 or B4GAT1 or B3GNTL1 or B3GNT4 or B3GNT8 or B3GNT3

52. HMR_7474
   keratan sulfate II (core 4-linked), biosynthesis, precursor 3 + UDP-galactose => keratan sulfate II (core 4-linked), biosynthesis, precursor 4 + UDP  (Golgi apparatus)
   Genes: B4GALT1 or B4GALT2 or B4GALT5 or B4GALT3

53. HMR_7475
   keratan sulfate II (core 4-linked), biosynthesis, precursor 4 + UDP-N-acetylglucosamine => keratan sulfate II (core 4-linked), biosynthesis, precursor 5 + UDP  (Golgi apparatus)
   Genes: B3GNT7 or B3GNT2 or B4GAT1 or B3GNTL1 or B3GNT4 or B3GNT8 or B3GNT3

54. HMR_7476, EC 2.8.2.-
   keratan sulfate II (core 4-linked), biosynthesis, precursor 5 + PAPS => keratan sulfate II (core 4-linked), biosynthesis, precursor 6 + PAP  (Golgi apparatus)
   Genes: CHST5 or CHST4 or CHST2 or CHST6

55. HMR_7477
   keratan sulfate II (core 4-linked), biosynthesis, precursor 6 + UDP-galactose => keratan sulfate II (core 4-linked), biosynthesis, precursor 7 + UDP  (Golgi apparatus)
   Genes: B4GALT1 or B4GALT2 or B4GALT5 or B4GALT3

56. HMR_7478
   keratan sulfate II (core 4-linked), biosynthesis, precursor 7 + UDP-N-acetylglucosamine => keratan sulfate II (core 4-linked), biosynthesis, precursor 8 + UDP  (Golgi apparatus)
   Genes: B3GNT7 or B3GNT2 or B4GAT1 or B3GNTL1 or B3GNT4 or B3GNT8 or B3GNT3

57. HMR_7479, EC 2.8.2.-
   keratan sulfate II (core 4-linked), biosynthesis, precursor 8 + PAPS => keratan sulfate II (core 4-linked), biosynthesis, precursor 9 + PAP  (Golgi apparatus)
   Genes: CHST5 or CHST4 or CHST2 or CHST6

58. HMR_7480
   keratan sulfate II (core 4-linked), biosynthesis, precursor 9 + UDP-galactose => keratan sulfate II (core 4-linked), biosynthesis, precursor 10 + UDP  (Golgi apparatus)
   Genes: B4GALT1 or B4GALT2 or B4GALT5 or B4GALT3

59. HMR_7481, EC 2.8.2.17, 2.8.2.21
   keratan sulfate II (core 4-linked), biosynthesis, precursor 10 + PAPS => keratan sulfate II (core 4-linked) + PAP  (Golgi apparatus)
   Genes: CHST3 or CHST7 or CHST1

Genes: ST3GAL4, ST3GAL3, B3GNT7, B3GNT2, B4GAT1, B3GNTL1, B3GNT4, B3GNT8, B3GNT3, B4GALT1, B4GALT2, B4GALT5, B4GALT3, CHST5, CHST4, CHST2, CHST6, CHST3, CHST7, CHST1, ST3GAL1, ST3GAL2

Subsystem: Keratan sulfate biosynthesis